Streptomycin biosynthesis - Bacillus sp. S3
KEGG pathway baca00521
Organism: Bacillus sp. S3 (Prokaryotes > Bacteria > Bacilli > Bacillus)
Genes are placed on KEGG's reference pathway by orthology. The organism may not use every step.
Class: Metabolism > Biosynthesis of other secondary metabolites

Streptomycin is an aminocyclitol-aminoglycoside antibiotic produced by Streptomyces griseus. Streptomycin consists of aminocyclitol (streptidine), 6-deoxyhexose (streptose), and N-methyl-L-glucosamine moieties, which are formed by independent biosynthetic pathways. All of the moieties are derived from D-glucose. The streptidine moiety is synthesized via myo-inositol, which is then oxidized at C-1 and transaminated to give scyllo-inosamine. After phosphorylation, the compound is transamidinated by arginine. The same procedure is repeated at the C-3 position. The streptose moiety is made from D-glucose via a dTDP-glucose pathway. The exact biosynthetic route for the N-methyl-L-glucosamine moiety is unknown, though the biosynthetic gene cluster have been proposed.

dTDP-L-Rha biosynthesis, Glc-1P => dTDP-L-Rha (module M00793, complete in this genome)
1) D-Glucose 1-phosphate => dTDP-glucose. dTTP + D-Glucose 1-phosphate <=> Diphosphate + dTDP-glucose (R02328, EC 2.7.7.24). Catalysed by glucose-1-phosphate thymidylyltransferase: FAY30_03150, rfbA (FAY30_24330).
2) dTDP-glucose => dTDP-4-oxo-6-deoxy-D-glucose. dTDP-glucose <=> dTDP-4-oxo-6-deoxy-D-glucose + H2O (R06513, EC 4.2.1.46). Catalysed by dTDP-glucose 4,6-dehydratase: rfbB (FAY30_03145), rfbB (FAY30_24315).
3) dTDP-4-oxo-6-deoxy-D-glucose <=> dTDP-4-dehydro-beta-L-rhamnose (R06514, EC 5.1.3.13). Catalysed by dTDP-4-dehydrorhamnose 3,5-epimerase: rfbC (FAY30_03135), rfbC (FAY30_24325).
4) dTDP-4-dehydro-beta-L-rhamnose => dTDP-L-rhamnose. dTDP-L-rhamnose + NADP+ <=> dTDP-4-dehydro-beta-L-rhamnose + NADPH + H+ (R02777, EC 1.1.1.133). Catalysed by dTDP-4-dehydrorhamnose reductase: rfbD (FAY30_03140), rfbD (FAY30_24320).

Further reactions
- D-Glucose 1-phosphate <=> D-Glucose 6-phosphate (R08639, EC 5.4.2.2). Catalysed by phosphoglucomutase: FAY30_06845.
- 1D-myo-Inositol 3-phosphate => myo-Inositol. 1D-myo-Inositol 3-phosphate + H2O <=> myo-Inositol + Orthophosphate (R01187, EC 3.1.3.25). Catalysed by myo-inositol-1(or 4)-monophosphatase: FAY30_08435.
- myo-Inositol => 2,4,6/3,5-Pentahydroxycyclohexanone. myo-Inositol + NAD+ <=> 2,4,6/3,5-Pentahydroxycyclohexanone + NADH + H+ (R01183, EC 1.1.1.18). Catalysed by myo-inositol 2-dehydrogenase / D-chiro-inositol 1-dehydrogenase: FAY30_26865.
- D-Glucose => D-Glucose 6-phosphate. ATP + D-Glucose <=> ADP + D-Glucose 6-phosphate (R00299, EC 2.7.1.2). Catalysed by glucokinase: FAY30_03640, FAY30_16975, FAY30_22230.

Compounds on the reference map, across all species
D-Glucose; D-Glucose 6-phosphate; D-Glucose 1-phosphate; myo-Inositol; Streptomycin; dTDP-4-dehydro-beta-L-rhamnose; 2,4,6/3,5-Pentahydroxycyclohexanone; dTDP-glucose; Streptidine 6-phosphate; Streptomycin 6-phosphate; 1-Amino-1-deoxy-scyllo-inositol; Dihydrostreptomycin 6-phosphate; 1-Amino-1-deoxy-scyllo-inositol 4-phosphate; 1-Guanidino-1-deoxy-scyllo-inositol 4-phosphate; 1D-1-Guanidino-3-amino-1,3-dideoxy-scyllo-inositol; dTDP-L-rhamnose; dTDP-L-dihydrostreptose; 1D-myo-Inositol 3-phosphate; 1-Guanidino-1-deoxy-scyllo-inositol; 1D-1-Guanidino-1-deoxy-3-dehydro-scyllo-inositol; O-(1->4)-alpha-L-Dihydrostreptosyl-streptidine 6-phosphate; NDP-N-methyl-L-glucosamine; N1-Amidinostreptamine 6-phosphate; dTDP-4-oxo-6-deoxy-D-glucose

Modules complete in this genome
- dTDP-L-Rha biosynthesis, Glc-1P => dTDP-L-Rha (M00793)

Related pathways
- Polyketide sugar unit biosynthesis
